A KEGG organism pathway
Organism: Nocardia vulneris (Prokaryotes > Bacteria > Actinomycetota > Nocardia)
The steps and any description are KEGG's general ones. This genome's genes are matched to them by orthology.
Only part of this genome's gene assignments is listed here. (part 1 of 2)

Reaction sequence 1 (genes listed for only part of it)
1. Pyruvate <=> (S)-2-Acetolactate. (S)-2-Acetolactate + CO2 <=> 2 Pyruvate (R00226, EC 2.2.1.6). Catalysed by acetolactate synthase I/III small subunit: ilvN (V7968_39695).
2. (S)-2-Acetolactate <=> 3-Hydroxy-3-methyl-2-oxobutanoic acid (R05071, EC 1.1.1.86). Catalysed by ketol-acid reductoisomerase: ilvC (V7968_39690).
3. 3-Hydroxy-3-methyl-2-oxobutanoic acid <=> (R)-2,3-Dihydroxy-3-methylbutanoate. (R)-2,3-Dihydroxy-3-methylbutanoate + NADP+ <=> 3-Hydroxy-3-methyl-2-oxobutanoic acid + NADPH + H+ (R04440, EC 1.1.1.86). Catalysed by ketol-acid reductoisomerase: ilvC.
* Alternative to steps 2-3: (S)-2-Acetolactate => (R)-2,3-Dihydroxy-3-methylbutanoate. (R)-2,3-Dihydroxy-3-methylbutanoate + NADP+ <=> (S)-2-Acetolactate + NADPH + H+ (R04439, EC 1.1.1.86). Catalysed by ketol-acid reductoisomerase: ilvC.
4. (R)-2,3-Dihydroxy-3-methylbutanoate <=> 3-Methyl-2-oxobutanoic acid. (R)-2,3-Dihydroxy-3-methylbutanoate <=> 3-Methyl-2-oxobutanoic acid + H2O (R04441, EC 4.2.1.9). Catalysed by dihydroxy-acid dehydratase: ilvD (V7968_22195), ilvD (V7968_39710).
5. 3-Methyl-2-oxobutanoic acid <=> L-Valine. Reaction R01214.
6. New starting compound: 2-Oxobutanoate <=> (S)-2-Aceto-2-hydroxybutanoate. Pyruvate + 2-Oxobutanoate <=> (S)-2-Aceto-2-hydroxybutanoate + CO2 (R08648, EC 2.2.1.6). Catalysed by acetolactate synthase I/III small subunit: ilvN.
7. (S)-2-Aceto-2-hydroxybutanoate <=> (R)-3-Hydroxy-3-methyl-2-oxopentanoate (R05069, EC 1.1.1.86). Catalysed by ketol-acid reductoisomerase: ilvC.
8. (R)-3-Hydroxy-3-methyl-2-oxopentanoate <=> (R)-2,3-Dihydroxy-3-methylpentanoate. (R)-2,3-Dihydroxy-3-methylpentanoate + NADP+ <=> (R)-3-Hydroxy-3-methyl-2-oxopentanoate + NADPH + H+ (R05068, EC 1.1.1.86). Catalysed by ketol-acid reductoisomerase: ilvC.
9. (R)-2,3-Dihydroxy-3-methylpentanoate <=> (S)-3-Methyl-2-oxopentanoic acid. (R)-2,3-Dihydroxy-3-methylpentanoate <=> (S)-3-Methyl-2-oxopentanoic acid + H2O (R05070, EC 4.2.1.9). Catalysed by dihydroxy-acid dehydratase: ilvD.
10. (S)-3-Methyl-2-oxopentanoic acid <=> L-Isoleucine. Reaction R02199.

Reaction sequence 2 (genes listed for only part of it)
1. D-Glyceraldehyde 3-phosphate + Pyruvate <=> 1-Deoxy-D-xylulose 5-phosphate. Pyruvate + D-Glyceraldehyde 3-phosphate <=> 1-Deoxy-D-xylulose 5-phosphate + CO2 (R05636, EC 2.2.1.7). Catalysed by 1-deoxy-D-xylulose-5-phosphate synthase: dxs (V7968_37210).
2. 1-Deoxy-D-xylulose 5-phosphate <=> 2-C-Methyl-D-erythritol 4-phosphate. 2-C-Methyl-D-erythritol 4-phosphate + NADP+ <=> 1-Deoxy-D-xylulose 5-phosphate + NADPH + H+ (R05688, EC 1.1.1.267). Catalysed by 1-deoxy-D-xylulose-5-phosphate reductoisomerase: dxr (V7968_38775).
3. 2-C-Methyl-D-erythritol 4-phosphate <=> 4-(Cytidine 5'-diphospho)-2-C-methyl-D-erythritol. 2-C-Methyl-D-erythritol 4-phosphate + CTP <=> 4-(Cytidine 5'-diphospho)-2-C-methyl-D-erythritol + Diphosphate (R05633, EC 2.7.7.60). Catalysed by 2-C-methyl-D-erythritol 4-phosphate cytidylyltransferase: ispD (V7968_09880).
4. 4-(Cytidine 5'-diphospho)-2-C-methyl-D-erythritol <=> 2-Phospho-4-(cytidine 5'-diphospho)-2-C-methyl-D-erythritol. Reaction R05634.
5. 2-Phospho-4-(cytidine 5'-diphospho)-2-C-methyl-D-erythritol <=> 2-C-Methyl-D-erythritol 2,4-cyclodiphosphate. 2-Phospho-4-(cytidine 5'-diphospho)-2-C-methyl-D-erythritol <=> 2-C-Methyl-D-erythritol 2,4-cyclodiphosphate + CMP (R05637, EC 4.6.1.12). Catalysed by 2-C-methyl-D-erythritol 2,4-cyclodiphosphate synthase: ispF (V7968_09885).
6. 2-C-Methyl-D-erythritol 2,4-cyclodiphosphate <=> 1-Hydroxy-2-methyl-2-butenyl 4-diphosphate. 2-C-Methyl-D-erythritol 2,4-cyclodiphosphate + 2 Reduced ferredoxin <=> 1-Hydroxy-2-methyl-2-butenyl 4-diphosphate + H2O + 2 Oxidized ferredoxin (R08689, EC 1.17.7.1). Catalysed by (E)-4-hydroxy-3-methylbut-2-enyl-diphosphate synthase: ispG (V7968_21965), ispG (V7968_38765). Alternatively: 1-Hydroxy-2-methyl-2-butenyl 4-diphosphate + H2O + Oxidized flavodoxin <=> 2-C-Methyl-D-erythritol 2,4-cyclodiphosphate + Reduced flavodoxin (R10859, EC 1.17.7.3). Catalysed by (E)-4-hydroxy-3-methylbut-2-enyl-diphosphate synthase: ispG.
7. 1-Hydroxy-2-methyl-2-butenyl 4-diphosphate <=> Isopentenyl diphosphate. Reaction R05884.
8. Isopentenyl diphosphate <=> Dimethylallyl diphosphate (R01123, EC 5.3.3.2). Catalysed by isopentenyl-diphosphate Delta-isomerase: idi (V7968_21360).

Reaction sequence 3 (genes listed for only part of it)
1. 5-Phospho-alpha-D-ribose 1-diphosphate <=> 1-(5-Phospho-D-ribosyl)-ATP. 1-(5-Phospho-D-ribosyl)-ATP + Diphosphate <=> ATP + 5-Phospho-alpha-D-ribose 1-diphosphate (R01071, EC 2.4.2.17). Catalysed by ATP phosphoribosyltransferase: hisG (V7968_34655).
2. 1-(5-Phospho-D-ribosyl)-ATP <=> Phosphoribosyl-AMP. Reaction R04035.
3. Phosphoribosyl-AMP <=> 5-(5-Phospho-D-ribosylaminoformimino)-1-(5-phosphoribosyl)-imidazole-4-carboxamide. Phosphoribosyl-AMP + H2O <=> 5-(5-Phospho-D-ribosylaminoformimino)-1-(5-phosphoribosyl)-imidazole-4-carboxamide (R04037, EC 3.5.4.19). Catalysed by phosphoribosyl-AMP cyclohydrolase: hisI (V7968_20095).
4. 5-(5-Phospho-D-ribosylaminoformimino)-1-(5-phosphoribosyl)-imidazole-4-carboxamide <=> N-(5'-Phospho-D-1'-ribulosylformimino)-5-amino-1-(5''-phospho-D-ribosyl)-4-imidazolecarboxamide. Reaction R04640.
5. N-(5'-Phospho-D-1'-ribulosylformimino)-5-amino-1-(5''-phospho-D-ribosyl)-4-imidazolecarboxamide <=> D-erythro-1-(Imidazol-4-yl)glycerol 3-phosphate. N-(5'-Phospho-D-1'-ribulosylformimino)-5-amino-1-(5''-phospho-D-ribosyl)-4-imidazolecarboxamide + L-Glutamine <=> D-erythro-1-(Imidazol-4-yl)glycerol 3-phosphate + 1-(5'-Phosphoribosyl)-5-amino-4-imidazolecarboxamide + L-Glutamate (R04558, EC 4.3.2.10). Catalysed by imidazole glycerol-phosphate synthase subunit HisF: hisF (V7968_20075); imidazole glycerol-phosphate synthase subunit HisH: hisH (V7968_20045).
6. D-erythro-1-(Imidazol-4-yl)glycerol 3-phosphate <=> 3-(Imidazol-4-yl)-2-oxopropyl phosphate. D-erythro-1-(Imidazol-4-yl)glycerol 3-phosphate <=> 3-(Imidazol-4-yl)-2-oxopropyl phosphate + H2O (R03457, EC 4.2.1.19). Catalysed by imidazoleglycerol-phosphate dehydratase: hisB (V7968_20040).
7. 3-(Imidazol-4-yl)-2-oxopropyl phosphate <=> L-Histidinol phosphate. Reaction R03243.
8. L-Histidinol phosphate <=> L-Histidinol. Reaction R03013.
9. L-Histidinol <=> L-Histidinal. L-Histidinol + NAD+ <=> L-Histidinal + NADH + H+ (R03012, EC 1.1.1.23). Catalysed by histidinol dehydrogenase: hisD (V7968_20030).
10. L-Histidinal <=> L-Histidine. L-Histidinal + H2O + NAD+ <=> L-Histidine + NADH + H+ (R01163, EC 1.1.1.23). Catalysed by histidinol dehydrogenase: hisD.

Reaction sequence 4 (genes listed for only part of it)
1. Acetyl-CoA <=> Acetoacetyl-CoA. 2 Acetyl-CoA <=> CoA + Acetoacetyl-CoA (R00238, EC 2.3.1.9). Catalysed by acetyl-CoA C-acetyltransferase: V7968_01360, V7968_08825, V7968_21760.
2. Acetoacetyl-CoA + Acetyl-CoA <=> (S)-3-Hydroxy-3-methylglutaryl-CoA. (S)-3-Hydroxy-3-methylglutaryl-CoA + CoA <=> Acetyl-CoA + H2O + Acetoacetyl-CoA (R01978, EC 2.3.3.10). Catalysed by hydroxymethylglutaryl-CoA synthase: V7968_15465, V7968_41080.
3. (S)-3-Hydroxy-3-methylglutaryl-CoA <=> (R)-Mevalonate. Reaction R02082.
4. (R)-Mevalonate <=> (R)-5-Phosphomevalonate. ATP + (R)-Mevalonate <=> ADP + (R)-5-Phosphomevalonate (R02245, EC 2.7.1.36). Catalysed by mevalonate kinase: mvk (V7968_15440), mvk (V7968_31075), mvk (V7968_41075).
5. (R)-5-Phosphomevalonate <=> (R)-5-Diphosphomevalonate. ATP + (R)-5-Phosphomevalonate <=> ADP + (R)-5-Diphosphomevalonate (R03245, EC 2.7.4.2). Catalysed by phosphomevalonate kinase: V7968_41065.
6. (R)-5-Diphosphomevalonate <=> Isopentenyl diphosphate. ATP + (R)-5-Diphosphomevalonate <=> ADP + Orthophosphate + Isopentenyl diphosphate + CO2 (R01121, EC 4.1.1.33). Catalysed by diphosphomevalonate decarboxylase: mvaD (V7968_15445), mvaD (V7968_41070).
7. Isopentenyl diphosphate <=> Dimethylallyl diphosphate. Reaction R01123 (idi), as in step 8 of reaction sequence 2.

Reaction sequence 5 (genes listed for only part of it)
1. Ammonia <=> L-Glutamine. ATP + L-Glutamate + Ammonia <=> ADP + Orthophosphate + L-Glutamine (R00253, EC 6.3.1.2). Catalysed by glutamine synthetase: V7968_16975, V7968_18900.
2. L-Glutamine <=> Carbamoyl phosphate. 2 ATP + L-Glutamine + HCO3- + H2O <=> 2 ADP + Orthophosphate + L-Glutamate + Carbamoyl phosphate (R00575, EC 6.3.5.5). Catalysed by carbamoyl-phosphate synthase large subunit: carB (V7968_36055); carbamoyl-phosphate synthase small subunit: carA (V7968_36060).
3. Carbamoyl phosphate <=> L-Citrulline. Carbamoyl phosphate + L-Ornithine <=> Orthophosphate + L-Citrulline (R01398, EC 2.1.3.3). Catalysed by ornithine carbamoyltransferase: argF (V7968_21260).
4. L-Citrulline <=> N-(L-Arginino)succinate. Reaction R01954.
5. N-(L-Arginino)succinate <=> L-Arginine. N-(L-Arginino)succinate <=> Fumarate + L-Arginine (R01086, EC 4.3.2.1). Catalysed by argininosuccinate lyase: argH (V7968_21285).
6. L-Arginine <=> CO2 + Ammonia. L-Arginine + 2 H2O <=> L-Ornithine + CO2 + 2 Ammonia (R13308, EC 3.5.3.27). Catalysed by arginine dihydrolase: ddaH (V7968_34260).

Reaction sequence 6 (genes listed for only part of it)
1. Acetyl-CoA + Oxaloacetate <=> Citrate. Citrate + CoA <=> Acetyl-CoA + H2O + Oxaloacetate (R00351, EC 2.3.3.1, 2.3.3.5). Catalysed by citrate synthase: V7968_28150; 2-methylcitrate synthase: V7968_41200.
2. Citrate <=> cis-Aconitate. Reaction R01325.
3. cis-Aconitate <=> Isocitrate. Reaction R01900.
4. Isocitrate <=> Glyoxylate. Isocitrate <=> Succinate + Glyoxylate (R00479, EC 4.1.3.1). Catalysed by isocitrate/methylisocitrate lyase: aceA (V7968_04335).
5. Acetyl-CoA + Glyoxylate => (S)-Malate. Reaction R00472 or R00473 then R10612.
6. (S)-Malate <=> Oxaloacetate. (S)-Malate + NAD+ <=> Oxaloacetate + NADH + H+ (R00342, EC 1.1.1.37). Catalysed by malate dehydrogenase: V7968_36355.

Reaction sequence 7 (genes listed for only part of it)
1. L-Valine <=> 3-Methyl-2-oxobutanoic acid. Reaction R01214.
2. 3-Methyl-2-oxobutanoic acid <=> 2-Dehydropantoate. 5,10-Methylenetetrahydrofolate + 3-Methyl-2-oxobutanoic acid + H2O <=> Tetrahydrofolate + 2-Dehydropantoate (R01226, EC 2.1.2.11). Catalysed by 3-methyl-2-oxobutanoate hydroxymethyltransferase: panB (V7968_18890).
3. 2-Dehydropantoate <=> (R)-Pantoate. Reaction R02472.
4. New starting compound: L-Aspartate <=> beta-Alanine. L-Aspartate <=> beta-Alanine + CO2 (R00489, EC 4.1.1.11, 4.1.1.15). Catalysed by aspartate 1-decarboxylase: panD (V7968_09690), panD (V7968_31475); glutamate decarboxylase: V7968_10550.
5. (R)-Pantoate + beta-Alanine <=> Pantothenate. ATP + (R)-Pantoate + beta-Alanine <=> AMP + Diphosphate + Pantothenate (R02473, EC 6.3.2.1). Catalysed by pantoate--beta-alanine ligase: panC (V7968_09685), panC (V7968_26555), panC (V7968_29280).

Reaction sequence 8 (genes listed for only part of it)
1. D-Glucose 1-phosphate <=> dTDP-glucose. Reaction R02328.
2. dTDP-glucose <=> dTDP-4-oxo-6-deoxy-D-glucose. dTDP-glucose <=> dTDP-4-oxo-6-deoxy-D-glucose + H2O (R06513, EC 4.2.1.46). Catalysed by dTDP-glucose 4,6-dehydratase: rfbB (V7968_08265).
3. dTDP-4-oxo-6-deoxy-D-glucose <=> dTDP-4-dehydro-beta-L-rhamnose (R06514, EC 5.1.3.13). Catalysed by dTDP-4-dehydrorhamnose 3,5-epimerase: rfbC (V7968_08240), rfbC (V7968_22725).
4. dTDP-4-dehydro-beta-L-rhamnose <=> dTDP-L-rhamnose. dTDP-L-rhamnose + NADP+ <=> dTDP-4-dehydro-beta-L-rhamnose + NADPH + H+ (R02777, EC 1.1.1.133). Catalysed by dTDP-4-dehydrorhamnose reductase: rfbD (V7968_00060).

Reaction sequence 9 (genes listed for only part of it)
1. 3-Methyl-2-oxobutanoic acid + Acetyl-CoA <=> alpha-Isopropylmalate. Reaction R01213.
2. alpha-Isopropylmalate <=> (2R,3S)-3-Isopropylmalate. alpha-Isopropylmalate <=> 2-Isopropylmaleate + H2O (R03968, EC 4.2.1.33). Catalysed by 3-isopropylmalate/(R)-2-methylmalate dehydratase large subunit: leuC (V7968_23385), leuC (V7968_39495); 3-isopropylmalate/(R)-2-methylmalate dehydratase small subunit: leuD (V7968_23380), leuD (V7968_39490). Then: (2R,3S)-3-Isopropylmalate <=> 2-Isopropylmaleate + H2O (R04001, EC 4.2.1.33). Catalysed by 3-isopropylmalate/(R)-2-methylmalate dehydratase large subunit: leuC; 3-isopropylmalate/(R)-2-methylmalate dehydratase small subunit: leuD.
3. (2R,3S)-3-Isopropylmalate => 4-Methyl-2-oxopentanoate. Reaction R04426 then R01652.

Reaction sequence 10 (genes listed for only part of it)
1. D-Ribulose 1,5-bisphosphate <=> 2-Phosphoglycolate + 3-Phospho-D-glycerate. Reaction R03140.
2. 2-Phosphoglycolate <=> Glycolate. 2-Phosphoglycolate + H2O <=> Glycolate + Orthophosphate (R01334, EC 3.1.3.18). Catalysed by phosphoglycolate phosphatase: V7968_33615.
3. Glycolate + Oxygen <=> Glyoxylate + Hydrogen peroxide (R00475, EC 1.1.3.15). Catalysed by glycolate dehydrogenase FAD-linked subunit: V7968_31555.
4. Hydrogen peroxide <=> Oxygen. 2 Hydrogen peroxide <=> Oxygen + 2 H2O (R00009, EC 1.11.1.6). Catalysed by catalase: V7968_09095.
5. From the product of step 3: Glyoxylate + L-Glutamate <=> 2-Oxoglutarate + Glycine. Glycine + 2-Oxoglutarate <=> Glyoxylate + L-Glutamate (R00372, EC 2.6.1.44). Catalysed by alanine-glyoxylate transaminase / serine-glyoxylate transaminase / serine-pyruvate transaminase: V7968_18275.
* Alternative to step 5: Glyoxylate => Glycine. L-Alanine + Glyoxylate <=> Pyruvate + Glycine (R00369, EC 2.6.1.44). Catalysed by alanine-glyoxylate transaminase / serine-glyoxylate transaminase / serine-pyruvate transaminase: V7968_18275.
6. Glycine <=> L-Serine. 5,10-Methylenetetrahydrofolate + Glycine + H2O <=> Tetrahydrofolate + L-Serine (R00945, EC 2.1.2.1). Catalysed by glycine hydroxymethyltransferase: glyA (V7968_01150), glyA (V7968_26140).
7. L-Serine + Glyoxylate <=> Hydroxypyruvate + Glycine (R00588, EC 2.6.1.45). Catalysed by alanine-glyoxylate transaminase / serine-glyoxylate transaminase / serine-pyruvate transaminase: V7968_18275.
8. Hydroxypyruvate <=> D-Glycerate. Reaction R01388 or R01392.
9. D-Glycerate <=> 3-Phospho-D-glycerate. Reaction R01514.
10. From the product of step 7: Glycine <=> Ammonia. Glycine + Tetrahydrofolate + NAD+ <=> 5,10-Methylenetetrahydrofolate + Ammonia + CO2 + NADH + H+ (R01221, EC 1.4.1.27). Catalysed by glycine cleavage system P protein (glycine dehydrogenase): gcvP (V7968_25645); dihydrolipoyl dehydrogenase: lpdA (V7968_04655), lpdA (V7968_26915); glycine cleavage system T protein (aminomethyltransferase): gcvT (V7968_19085); glycine cleavage system H protein: gcvH (V7968_25620).

Reaction sequence 11 (genes listed for only part of it)
1. L-Glutamyl-tRNA(Glu) <=> (S)-4-Amino-5-oxopentanoate. Reaction R04109.
2. (S)-4-Amino-5-oxopentanoate <=> 5-Aminolevulinate. 5-Aminolevulinate <=> (S)-4-Amino-5-oxopentanoate (R02272, EC 5.4.3.8). Catalysed by glutamate-1-semialdehyde 2,1-aminomutase: V7968_22780.
3. 5-Aminolevulinate <=> Porphobilinogen. Reaction R00036.
4. Porphobilinogen <=> Hydroxymethylbilane. 4 Porphobilinogen + H2O <=> Hydroxymethylbilane + 4 Ammonia (R00084, EC 2.5.1.61). Catalysed by hydroxymethylbilane synthase: hemC (V7968_04020), hemC (V7968_25335).
5. Hydroxymethylbilane <=> Uroporphyrinogen III. Hydroxymethylbilane <=> Uroporphyrinogen III + H2O (R03165, EC 4.2.1.75). Catalysed by uroporphyrinogen III methyltransferase / synthase: V7968_04015.
6. Uroporphyrinogen III <=> Precorrin 2. 2 S-Adenosyl-L-methionine + Uroporphyrinogen III <=> 2 S-Adenosyl-L-homocysteine + Precorrin 2 (R03194, EC 2.1.1.107). Catalysed by uroporphyrin-III C-methyltransferase / precorrin-2 dehydrogenase / sirohydrochlorin ferrochelatase: cobA (V7968_38445); uroporphyrinogen III methyltransferase / synthase: V7968_04015.
7. Precorrin 2 <=> Sirohydrochlorin. Precorrin 2 + NAD+ <=> Sirohydrochlorin + NADH + H+ (R03947, EC 1.3.1.76). Catalysed by uroporphyrin-III C-methyltransferase / precorrin-2 dehydrogenase / sirohydrochlorin ferrochelatase: cobA.
8. Sirohydrochlorin <=> Siroheme. Siroheme + 2 H+ <=> Fe2+ + Sirohydrochlorin (R02864, EC 4.99.1.4). Catalysed by uroporphyrin-III C-methyltransferase / precorrin-2 dehydrogenase / sirohydrochlorin ferrochelatase: cobA.

Reaction sequence 12 (genes listed for only part of it)
1. Phosphoenolpyruvate + D-Erythrose 4-phosphate <=> 2-Dehydro-3-deoxy-D-arabino-heptonate 7-phosphate. Phosphoenolpyruvate + D-Erythrose 4-phosphate + H2O <=> 2-Dehydro-3-deoxy-D-arabino-heptonate 7-phosphate + Orthophosphate (R01826, EC 2.5.1.54). Catalysed by 3-deoxy-7-phosphoheptulonate synthase: V7968_15410.
2. 2-Dehydro-3-deoxy-D-arabino-heptonate 7-phosphate <=> 3-Dehydroquinate. 2-Dehydro-3-deoxy-D-arabino-heptonate 7-phosphate <=> 3-Dehydroquinate + Orthophosphate (R03083, EC 4.2.3.4). Catalysed by 3-dehydroquinate synthase: aroB (V7968_36215).
3. 3-Dehydroquinate <=> 3-Dehydroshikimate. 3-Dehydroquinate <=> 3-Dehydroshikimate + H2O (R03084, EC 4.2.1.10). Catalysed by 3-dehydroquinate dehydratase II: aroQ (V7968_06130).
4. 3-Dehydroshikimate <=> Shikimate. Reaction R02413.
5. Shikimate <=> Shikimate 3-phosphate. Reaction R02412.
6. Shikimate 3-phosphate <=> 5-O-(1-Carboxyvinyl)-3-phosphoshikimate. Phosphoenolpyruvate + Shikimate 3-phosphate <=> Orthophosphate + 5-O-(1-Carboxyvinyl)-3-phosphoshikimate (R03460, EC 2.5.1.19). Catalysed by 3-phosphoshikimate 1-carboxyvinyltransferase: aroA (V7968_42710).
7. 5-O-(1-Carboxyvinyl)-3-phosphoshikimate <=> Chorismate. 5-O-(1-Carboxyvinyl)-3-phosphoshikimate <=> Chorismate + Orthophosphate (R01714, EC 4.2.3.5). Catalysed by chorismate synthase: aroC (V7968_36205).

Reaction sequence 13 (genes listed for only part of it)
1. L-Glutamate <=> L-Glutamyl-tRNA(Glu). tRNA(Glu) + L-Glutamate + ATP <=> L-Glutamyl-tRNA(Glu) + Diphosphate + AMP (R05578, EC 6.1.1.17). Catalysed by glutamyl-tRNA synthetase: gluQRS (V7968_08630), gltX (V7968_39525).
2. L-Glutamyl-tRNA(Glu) <=> (S)-4-Amino-5-oxopentanoate. Reaction R04109.
3. (S)-4-Amino-5-oxopentanoate <=> 5-Aminolevulinate. Reaction R02272 (V7968_22780), as in step 2 of reaction sequence 11.
4. 5-Aminolevulinate <=> Porphobilinogen. Reaction R00036.
5. Porphobilinogen <=> Hydroxymethylbilane. Reaction R00084 (hemC), as in step 4 of reaction sequence 11.
6. Hydroxymethylbilane <=> Uroporphyrinogen III. Reaction R03165 (V7968_04015), as in step 5 of reaction sequence 11.
7. Uroporphyrinogen III <=> Coproporphyrinogen III. Uroporphyrinogen III <=> Coproporphyrinogen III + 4 CO2 (R03197, EC 4.1.1.37). Catalysed by uroporphyrinogen decarboxylase: hemE (V7968_37180).
8. Coproporphyrinogen III <=> Protoporphyrinogen IX. Reaction R03220 or R06895.
9. Protoporphyrinogen IX => Protoporphyrin. Reaction R03222 or R09489 or R12605.
10. Protoporphyrin <=> Heme. Reaction R00310.

Reaction sequence 14 (genes listed for only part of it)
1. D-Glucose 1-phosphate <=> ADP-glucose. ATP + D-Glucose 1-phosphate <=> Diphosphate + ADP-glucose (R00948, EC 2.7.7.27). Catalysed by glucose-1-phosphate adenylyltransferase: glgC (V7968_00565).
2. ADP-glucose <=> Amylose. Reaction R02421.
3. Amylose <=> Starch (R02110, EC 2.4.1.18). Catalysed by 1,4-alpha-glucan branching enzyme: glgB (V7968_13750).
4. Starch <=> Maltodextrin. Starch + n H2O <=> (n+1) Maltodextrin (R11261, EC 3.2.1.68). Catalysed by isoamylase: glgX (V7968_19815).
5. Maltodextrin <=> 1-alpha-D-[(1->4)-alpha-D-Glucosyl](n-1)-alpha-D-glucopyranoside (R01824, EC 5.4.99.15). Catalysed by (1->4)-alpha-D-glucan 1-alpha-D-glucosylmutase: treY (V7968_19810).
6. 1-alpha-D-[(1->4)-alpha-D-Glucosyl](n-1)-alpha-D-glucopyranoside <=> alpha,alpha-Trehalose. Reaction R11256.

Reaction sequence 15 (genes listed for only part of it)
1. L-Glutamate + L-Cysteine => gamma-L-Glutamyl-L-cysteine. ATP + L-Glutamate + L-Cysteine <=> ADP + Orthophosphate + gamma-L-Glutamyl-L-cysteine (R00894, EC 6.3.2.2). Catalysed by glutamate---cysteine ligase: egtA (V7968_01900).
2. New starting compound: L-Histidine => Hercynine. L-Histidine + 3 S-Adenosyl-L-methionine + H+ <=> Hercynine + 3 S-Adenosyl-L-homocysteine (R01169, EC 2.1.1.44). Catalysed by L-histidine Nalpha-methyltransferase: egtD (V7968_01885).
3. gamma-L-Glutamyl-L-cysteine + Hercynine => gamma-L-Glutamyl-S-(hercyn-2-yl)-L-cysteine S-oxide. Hercynine + gamma-L-Glutamyl-L-cysteine + Oxygen <=> gamma-L-Glutamyl-S-(hercyn-2-yl)-L-cysteine S-oxide + H2O (R11013, EC 1.14.99.50). Catalysed by gamma-glutamyl hercynylcysteine S-oxide synthase: egtB (V7968_01895).
4. gamma-L-Glutamyl-S-(hercyn-2-yl)-L-cysteine S-oxide => S-(Hercyn-2-yl)-L-cysteine S-oxide. gamma-L-Glutamyl-S-(hercyn-2-yl)-L-cysteine S-oxide + H2O <=> S-(Hercyn-2-yl)-L-cysteine S-oxide + L-Glutamate (R11021, EC 3.5.1.118). Catalysed by gamma-glutamyl hercynylcysteine S-oxide hydrolase: egtC (V7968_01890).
5. S-(Hercyn-2-yl)-L-cysteine S-oxide => Ergothioneine. Reaction R11023.

Further reactions
* Malonyl-CoA <=> 3,5,7,9,11,13,15-Heptaoxo-hexadecanoyl-[acp]. 8 Malonyl-CoA + Acyl-carrier protein <=> 3,5,7,9,11,13,15-Heptaoxo-hexadecanoyl-[acp] + 8 CO2 + 8 CoA (R09258, EC 2.3.1.-). Catalysed by minimal PKS ketosynthase (KS/KS alpha): V7968_14835; minimal PKS acyl carrier protein: V7968_14845.
* 3,5,7,9,11,13,15-Heptaoxo-hexadecanoyl-[acp] <=> 7,9,12-Octaketide intermediate 1 (R09259). Catalysed by minimal PKS ketosynthase (KS/KS alpha): V7968_14835; minimal PKS acyl carrier protein: V7968_14845.
* 7,9,12-Octaketide intermediate 1 <=> 7,9,12-Octaketide intermediate 2. 7,9,12-Octaketide intermediate 1 + NADPH + H+ <=> 7,9,12-Octaketide intermediate 2 + NADP+ (R09262, EC 1.1.1.-). Catalysed by ketoreductase: fabG (V7968_14850).
* Malonamoyl-[acyl-carrier protein] + Malonyl-CoA <=> 18-Carbamoyl-3,5,7,9,11,13,15,17-octaoxooctadecanoyl-[acp]. Malonamoyl-[acyl-carrier protein] + 8 Malonyl-CoA <=> 18-Carbamoyl-3,5,7,9,11,13,15,17-octaoxooctadecanoyl-[acp] + 8 CO2 + 8 CoA (R11516, EC 2.3.1.260). Catalysed by minimal PKS ketosynthase (KS/KS alpha): V7968_14835; minimal PKS acyl carrier protein: V7968_14845.
* 18-Carbamoyl-3,5,7,9,11,13,15,17-octaoxooctadecanoyl-[acp] <=> C-9 Reduced nonaketamide. 18-Carbamoyl-3,5,7,9,11,13,15,17-octaoxooctadecanoyl-[acp] + NADPH + H+ <=> C-9 Reduced nonaketamide + NADP+ (R06642, EC 1.1.1.-). Catalysed by ketoreductase: fabG.
* Malonyl-CoA <=> 3,5,7,9,11,13,15,17,19-Nonaoxo-eicosanoyl-[acp]. 10 Malonyl-CoA + Acyl-carrier protein <=> 3,5,7,9,11,13,15,17,19-Nonaoxo-eicosanoyl-[acp] + 10 CO2 + 10 CoA (R06643, EC 2.3.1.235, 2.3.1.-). Catalysed by minimal PKS ketosynthase (KS/KS alpha): V7968_14835; minimal PKS acyl carrier protein: V7968_14845.
* 7,9,12-Decaketide intermediate 1 <=> 7,9,12-Decaketide intermediate 2. 7,9,12-Decaketide intermediate 1 + NADPH + H+ <=> 7,9,12-Decaketide intermediate 2 + NADP+ (R09263, EC 1.1.1.-). Catalysed by ketoreductase: fabG.
* 15-cis-Phytoene <=> all-trans-Phytofluene. 15-cis-Phytoene + Acceptor <=> all-trans-Phytofluene + Reduced acceptor (R09692, EC 1.3.99.28, 1.3.99.29, 1.3.99.31). Catalysed by phytoene desaturase: crtI (V7968_19330), crtI (V7968_31225).
* all-trans-Phytofluene <=> all-trans-zeta-Carotene. all-trans-Phytofluene + Acceptor <=> all-trans-zeta-Carotene + Reduced acceptor (R04787, EC 1.3.99.28, 1.3.99.29, 1.3.99.31). Catalysed by phytoene desaturase: crtI.
* all-trans-zeta-Carotene <=> all-trans-Neurosporene. all-trans-zeta-Carotene + Reduced acceptor + Oxygen <=> all-trans-Neurosporene + 2 H2O + Acceptor (R04798, EC 1.3.99.26, 1.3.99.28, 1.3.99.31). Catalysed by phytoene desaturase: crtI.
* all-trans-Neurosporene <=> Lycopene. all-trans-Neurosporene + Reduced acceptor + Oxygen <=> Lycopene + Acceptor + 2 H2O (R04800, EC 1.3.99.26, 1.3.99.31). Catalysed by phytoene desaturase: crtI.
* Isochorismate <=> 2-Succinyl-5-enolpyruvyl-6-hydroxy-3-cyclohexene-1-carboxylate. Isochorismate + 2-Oxoglutarate <=> 2-Succinyl-5-enolpyruvyl-6-hydroxy-3-cyclohexene-1-carboxylate + CO2 (R08165, EC 2.2.1.9). Catalysed by 2-succinyl-5-enolpyruvyl-6-hydroxy-3-cyclohexene-1-carboxylate synthase: menD (V7968_03815).
* 2-Succinylbenzoate <=> 2-Succinylbenzoyl-CoA. ATP + 2-Succinylbenzoate + CoA <=> AMP + Diphosphate + 2-Succinylbenzoyl-CoA (R04030, EC 6.2.1.26). Catalysed by o-succinylbenzoate---CoA ligase: menE (V7968_03840).
* D-Fructose 6-phosphate <=> D-Mannose 6-phosphate. D-Mannose 6-phosphate <=> D-Fructose 6-phosphate (R00772, EC 5.3.1.8). Catalysed by mannose-6-phosphate isomerase: manA (V7968_42910).
* Glycine <=> 5-Aminolevulinate. Succinyl-CoA + Glycine <=> 5-Aminolevulinate + CoA + CO2 (R00830, EC 2.3.1.37). Catalysed by 5-aminolevulinate synthase: hemA (V7968_22005).
* Indoleglycerol phosphate <=> Indole. Indoleglycerol phosphate <=> Indole + D-Glyceraldehyde 3-phosphate (R02340, EC 4.2.1.20). Catalysed by tryptophan synthase alpha chain: trpA (V7968_20140).
* L-Methionine <=> S-Adenosyl-L-methionine. Orthophosphate + Diphosphate + S-Adenosyl-L-methionine <=> ATP + L-Methionine + H2O (R00177, EC 2.5.1.6). Catalysed by S-adenosylmethionine synthetase: metK (V7968_36025).
* L-Aspartate 4-semialdehyde <=> (2S,4S)-4-Hydroxy-2,3,4,5-tetrahydrodipicolinate. L-Aspartate 4-semialdehyde + Pyruvate <=> (2S,4S)-4-Hydroxy-2,3,4,5-tetrahydrodipicolinate + H2O (R10147, EC 4.3.3.7). Catalysed by 4-hydroxy-tetrahydrodipicolinate synthase: dapA (V7968_23960), dapA (V7968_38095).
* (2S,4S)-4-Hydroxy-2,3,4,5-tetrahydrodipicolinate <=> 2,3,4,5-Tetrahydrodipicolinate. 2,3,4,5-Tetrahydrodipicolinate + NAD+ + H2O <=> (2S,4S)-4-Hydroxy-2,3,4,5-tetrahydrodipicolinate + NADH + H+ (R04198, EC 1.17.1.8). Catalysed by 4-hydroxy-tetrahydrodipicolinate reductase: dapB (V7968_38135).
* (2S,4S)-4-Hydroxy-2,3,4,5-tetrahydrodipicolinate <=> 2,3,4,5-Tetrahydrodipicolinate. 2,3,4,5-Tetrahydrodipicolinate + NADP+ + H2O <=> (2S,4S)-4-Hydroxy-2,3,4,5-tetrahydrodipicolinate + NADPH + H+ (R04199, EC 1.17.1.8). Catalysed by 4-hydroxy-tetrahydrodipicolinate reductase: dapB.
* LL-2,6-Diaminoheptanedioate <=> meso-2,6-Diaminoheptanedioate (R02735, EC 5.1.1.7). Catalysed by diaminopimelate epimerase: dapF (V7968_37780).
* Nocardicin C <=> Nocardicin A. Nocardicin C + 4 Reduced ferredoxin + 4 H+ + 2 Oxygen <=> Nocardicin A + 4 Oxidized ferredoxin + 3 H2O (R10882, EC 1.14.15.43). Catalysed by nocardicin C N-oxygenase: V7968_35150.
* 3-Phosphonopyruvate <=> Phosphonoacetaldehyde. 3-Phosphonopyruvate <=> Phosphonoacetaldehyde + CO2 (R04053, EC 4.1.1.82). Catalysed by phosphonopyruvate decarboxylase: aepY (V7968_29235).
* O-Demethyl-N-demethyl-staurosporine <=> 3'-Demethylstaurosporine (R11129). Catalysed by N-methyltransferase StaMA: V7968_31525.
* 1-(2-Carboxyphenylamino)-1-deoxy-D-ribulose 5-phosphate <=> Indoleglycerol phosphate. 1-(2-Carboxyphenylamino)-1-deoxy-D-ribulose 5-phosphate <=> Indoleglycerol phosphate + CO2 + H2O (R03508, EC 4.1.1.48). Catalysed by indole-3-glycerol phosphate synthase: trpC (V7968_20130).
* Indoleglycerol phosphate <=> L-Tryptophan. L-Serine + Indoleglycerol phosphate <=> L-Tryptophan + D-Glyceraldehyde 3-phosphate + H2O (R02722, EC 4.2.1.20). Catalysed by tryptophan synthase alpha chain: trpA.
* L-Homoserine <=> O-Phospho-L-homoserine. ATP + L-Homoserine <=> ADP + O-Phospho-L-homoserine (R01771, EC 2.7.1.39). Catalysed by homoserine kinase: thrB (V7968_13600).
* O-Phospho-L-homoserine <=> L-Threonine. O-Phospho-L-homoserine + H2O <=> L-Threonine + Orthophosphate (R01466, EC 4.2.3.1). Catalysed by threonine synthase: thrC (V7968_13595).
* (S)-Hemiketal <=> (S)-DNPA. (S)-Hemiketal <=> (S)-DNPA + H2O (R09308, EC 4.2.1.-). Catalysed by dehydratase: V7968_30545.
* dTDP-3-methyl-4-oxo-2,6-dideoxy-D-glucose <=> dTDP-3-methyl-4-oxo-2,6-dideoxy-L-allose (R08934, EC 5.1.3.-). Catalysed by 5-epimerase: rfbC (V7968_14820).
* dTDP-4-oxo-2,6-dideoxy-D-allose <=> dTDP-4-oxo-2,6-dideoxy-L-mannose (R06433, EC 5.1.3.-). Catalysed by 5-epimerase: rfbC.
* dTDP-4-oxo-2,6-dideoxy-D-glucose <=> dTDP-4-oxo-2,3,6-trideoxy-D-glucose. dTDP-4-oxo-2,6-dideoxy-D-glucose + Reduced ferredoxin + H+ <=> dTDP-4-oxo-2,3,6-trideoxy-D-glucose + H2O + Oxidized ferredoxin (R08930, EC 4.2.1.164). Catalysed by dTDP-4-dehydro-2,6-dideoxy-D-glucose 3-dehydratase: rfbH (V7968_22985).
* dTDP-3,4-dioxo-2,6-dideoxy-D-glucose <=> dTDP-3-amino-2,3,6-trideoxy-4-keto-D-glucose. dTDP-3,4-dioxo-2,6-dideoxy-D-glucose + L-Glutamate <=> dTDP-3-amino-2,3,6-trideoxy-4-keto-D-glucose + 2-Oxoglutarate (R06631, EC 2.6.1.-). Catalysed by dTDP-3-amino-2,3,6-trideoxy-4-keto-D-glucose/dTDP-3-amino-3,4,6-trideoxy-alpha-D-glucose/dTDP-2,6-dideoxy-D-kanosamine transaminase: V7968_14880.
* dTDP-3-N,N-dimethylamino-2,3,6-trideoxy-4-keto-D-glucose <=> dTDP-3-N,N-dimethylamino-4-oxo-2,3,6-trideoxy-L-allose (R11046, EC 5.1.3.-). Catalysed by 5-epimerase: rfbC.
* dTDP-3-oxo-4,6-dideoxy-D-glucose <=> dTDP-3-amino-3,4,6-trideoxy-D-glucose. dTDP-3-oxo-4,6-dideoxy-D-glucose + L-Glutamate <=> dTDP-3-amino-3,4,6-trideoxy-D-glucose + 2-Oxoglutarate (R06426, EC 2.6.1.106). Catalysed by dTDP-3-amino-2,3,6-trideoxy-4-keto-D-glucose/dTDP-3-amino-3,4,6-trideoxy-alpha-D-glucose/dTDP-2,6-dideoxy-D-kanosamine transaminase: V7968_14880.
* dTDP-3-oxo-2,6-dideoxy-D-glucose <=> dTDP-2,6-dideoxy-D-kanosamine (R08928). Catalysed by dTDP-3-amino-2,3,6-trideoxy-4-keto-D-glucose/dTDP-3-amino-3,4,6-trideoxy-alpha-D-glucose/dTDP-2,6-dideoxy-D-kanosamine transaminase: V7968_14880.
* Cyclooctat-9-en-7-ol <=> Cyclooctat-9-ene-5,7-diol. Cyclooctat-9-en-7-ol + Reduced acceptor + Oxygen <=> Cyclooctat-9-ene-5,7-diol + Acceptor + H2O (R12177, EC 1.14.99.61). Catalysed by cyclooctat-9-en-7-ol 5-monooxygenase: V7968_31010.
* Prephenate <=> Phenylpyruvate. Prephenate <=> Phenylpyruvate + H2O + CO2 (R01373, EC 4.2.1.51). Catalysed by prephenate dehydratase: pheA (V7968_07855).
* Phenylpyruvate <=> L-Phenylalanine. L-Phenylalanine + 2-Oxoglutarate <=> Phenylpyruvate + L-Glutamate (R00694, EC 2.6.1.1). Catalysed by aspartate aminotransferase: V7968_31560.
* Fe-coproporphyrin III <=> Heme. Fe-coproporphyrin III + 2 Hydrogen peroxide <=> Heme + 2 CO2 + 4 H2O (R11522, EC 1.3.98.5). Catalysed by hydrogen peroxide-dependent heme synthase: hemQ (V7968_37160).
* L-Arogenate <=> L-Phenylalanine. L-Arogenate <=> L-Phenylalanine + H2O + CO2 (R00691, EC 4.2.1.51). Catalysed by prephenate dehydratase: pheA.

Name of this pathway: Biosynthesis of secondary metabolites - Nocardia vulneris
KEGG pathway nvu01110
Class: Pathway map
